One subsystem of AGORA2 Moraxella catarrhalis 12P80B1, a genome-scale metabolic model of Moraxella catarrhalis 12P80B1, version 2.01: 8 reactions and 4 genes.
Reactions are grouped by the subsystem they have in other AGORA2 strains.

1. 5-deoxyadenosine nuclosidase
   5-Deoxyadenosine + H2O → 5-deoxyribose + Adenine  (cytoplasm)

2. Arginine deiminase, EC 3.5.3.6
   L-arginine + H2O → L-citrulline + Ammonium  (cytoplasm)

3. Carbamate kinase, EC 2.7.2.2
   ATP + CO2 + Ammonium ⇌ ADP + Carbamoyl phosphate + 2 H+  (cytoplasm)

4. ornithine transaminase, EC 2.6.1.13
   2-Oxoglutarate + Ornithine → L-Glutamate 5-semialdehyde + L-glutamate  (cytoplasm)
   Genes: E9O_09514

5. L-ProlineNADP+ 5-oxidoreductase, EC 1.5.1.2
   NADP+ + L-proline ⇌ 1-Pyrroline-5-carboxylate + 2 H+ + NADPH  (cytoplasm)
   Genes: E9O_03499 or E9O_03494

6. L-ProlineNAD+ 5-Oxidoreductase, EC 1.5.1.2, 1.5.99.8
   NAD+ + L-proline → 1-Pyrroline-5-carboxylate + 2 H+ + NADH  (cytoplasm)
   Genes: E9O_03499 or E9O_03494

7. Proline Dehydrogenase, EC 1.5.-.-, 1.5.99.8
   FAD + L-proline → 1-Pyrroline-5-carboxylate + FADH2 + H+  (cytoplasm)
   Genes: E9O_06778

8. Proline dehydrogenase (trans-4-Hydroxy-L-proline), EC 1.5.99.8
   trans-4-hydroxy-L-proline + FAD ⇌ L-1-Pyrroline-3-hydroxy-5-carboxylate + FADH2 + H+  (cytoplasm)
   Genes: E9O_06778

Subsystem: Arginine and proline metabolism